Reactions with no subsystem in an organism or community that the file does not name (part 1 of 4)
Subsystem of Model Exported from COBRA Toolbox (VorholtLab/PhyllosphereDynamics), a genome-scale metabolic model of an organism or community that the file does not name. It holds 615 reactions and 221 genes.

1. R Propane 1 2 diol dehydratase (12PPDRDH)
   (R)-Propane-1,2-diol -> H_2O + Propanal  (cytosol)
   MetaNetX MNXR94682

2. 1 Pyrroline 2 carboxylate cyclation (1P2CBXLCYCL)
   5-Amino-2-oxopentanoate <-> 1-Pyrroline-2-carboxylate + H_2O + H+  (cytosol)
   KEGG R03249; MetaNetX MNXR108046

3. Delta1 piperideine 2 carboxylate reductase (1P2CBXLR)
   1-Pyrroline-2-carboxylate + 2 H+ + NADPH -> NADP+ + L-Proline  (cytosol)
   Rhea 20317, 20318; KEGG R01249; MetaNetX MNXR106884

4. Biomass reaction (Growth)
   0.000223 10-Formyltetrahydrofolate + 0.513689 L-Alanine + 0.000223 S-Adenosyl-L-methionine + 0.295792 L-Arginine + 0.241055 L-Asparagine + 0.241055 L-Aspartate + 54.1248 ATP + 0.005205 Calcium + 0.005205 Chloride + 0.000576 CoA + 0.0001 Cobalt + 0.133508 CTP + 0.000709 Copper + 0.09158 L-Cysteine + 0.026166 DATP + 0.027017 DCTP + 0.027017 DGTP + 0.026166 DTTP + 0.000223 FAD + 0.006715 Iron (II) + 0.007808 Iron (III) + 0.26316 L-Glutamine + 0.26316 L-Glutamate + 0.612638 Glycine + 0.215096 GTP + 48.6015 H_2O + 0.094738 L-Histidine + 0.290529 L-Isoleucine + 0.195193 Potassium + 0.450531 L-Leucine + 0.343161 L-Lysine + 0.153686 L-Methionine + 0.008675 Magnesium + 0.000223 5,10-Methylenetetrahydrofolate + 0.000691 Manganese + 0.0001 Menaquinol 8 + 0.001831 NAD+ + 0.000447 NADP+ + 0.185265 L-Phenylalanine + 0.221055 L-Proline + 0.000223 Pyridoxal 5'-phosphate + 0.000223 Riboflavin + 0.215792 L-Serine + 0.004338 Sulfate + 0.000223 5,6,7,8-Tetrahydrofolate + 0.000223 Thiamine diphosphate + 0.253687 L-Threonine + 0.056843 L-Tryptophan + 0.137896 L-Tyrosine + 0.1 Undecaprenyl-diphospho-N-acetylmuramoyl-(N-acetylglucosamine)-L-ala-D-glu-meso-2,6-diaminopimeloyl-D-ala-D-ala + 0.144104 UTP + 0.423162 L-Valine + 0.000341 Zinc -> 53.95 ADP + 53.95 H+ + 53.9457 Phosphate + 0.773903 Diphosphate  (cytosol)

5. 1 Pyrroline 4 hydroxy 2 carboxylate aminohydrolase  decyclizing (1PY4h3cAH)
   1 pyrroline 4 hydroxy 2 carboxylate + H_2O + H+ -> 2 5 Dioxopentanoate + Ammonium  (cytosol)
   MetaNetX MNXR153838

6. 4-Aminobutyraldehyde:NAD+ oxidoreductase (4ABUTD), EC 1.2.1.3
   4-Aminobutanal + H_2O + NADP+ <-> 4-Aminobutanoate + 2 H+ + NADPH  (cytosol)
   Genes: WP_056432820.1 or WP_056436111.1
   Rhea 30803, 30804; KEGG R01986; MetaNetX MNXR94991

7. Tetrapeptide L,D-carboxypeptidase (4PCP)
   L-alanine-D-glutamate-meso-2,6-diaminoheptanedioate-D-alanine + H_2O -> L-alanine-D-glutamate-meso-2,6-diaminoheptanedioate + D-Alanine  (cytosol)
   Genes: WP_056436874.1
   MetaNetX MNXR192670

8. UDP-N-acetylmuramate:L-alanyl-gamma-D-glutamyl-meso-diaminopimelate ligase (UM3PL)
   L-alanine-D-glutamate-meso-2,6-diaminoheptanedioate + ATP + UDP-N-acetylmuramate -> ADP + H+ + Phosphate + UDP-N-acetylmuramoyl-L-alanyl-D-gamma-glutamyl-meso-2,6-diaminopimelate  (cytosol)
   KEGG R10901; MetaNetX MNXR140928

9. D-alanine transaminase (ALATA_D2)
   D-Alanine + Pyridoxal 5'-phosphate -> Pyridoxamine 5'-phosphate + Pyruvate  (cytosol)
   Genes: WP_056432479.1
   Rhea 28562, 28563; KEGG R01147; MetaNetX MNXR95697

10. Pyruvate acetaldehydetransferase (decarboxylating) (ACLSa_1)
   2 H+ + Pyruvate + Thiamine diphosphate -> 2-(alpha-Hydroxyethyl)thiamine diphosphate + CO_2  (cytosol)
   Genes: WP_056434572.1 and WP_201780634.1
   MetaNetX MNXR154212

11. 2-aceto-2-hydroxybutanoate synthase (ACHBS2)
   2-(alpha-Hydroxyethyl)thiamine diphosphate + 2-Oxobutanoate -> (S)-2-Aceto-2-hydroxybutanoate + H+ + Thiamine diphosphate  (cytosol)
   Genes: WP_056434572.1 and WP_201780634.1
   MetaNetX MNXR154198

12. Ketol-acid reductoisomerase (KARI_1)
   (S)-2-Aceto-2-hydroxybutanoate -> (R)-3-Hydroxy-3-methyl-2-oxopentanoate  (cytosol)
   Genes: WP_056434154.1
   MetaNetX MNXR145322

13. Ketol-acid reductoisomerase, (R)-2,3-Dihydroxy-3-methylpentanoate forming (KARI_23dhmp_1)
   (R)-3-Hydroxy-3-methyl-2-oxopentanoate + H+ + NADPH -> (R)-2,3-Dihydroxy-3-methylpentanoate + NADP+  (cytosol)
   Genes: WP_056434154.1
   MetaNetX MNXR188295

14. Dihydroxy acid dehydratase  2 3 dihydroxy 3 methylpentanoate (DHAD3)
   (R)-2,3-Dihydroxy-3-methylpentanoate -> R 2 Oxo 3 methylpentanoate + H_2O  (cytosol)
   MetaNetX MNXR97360

15. Isoleucine dehydrogenase (ILEDHr), EC 1.4.1.20, 1.4.1.9
   H_2O + L-Isoleucine + NAD+ <-> R 2 Oxo 3 methylpentanoate + H+ + NADH + Ammonium  (cytosol)
   Genes: WP_056430143.1
   MetaNetX MNXR100816

16. 4 (Phosphooxy pentanoyl CoA mutase (4POPCOAM3)
   2 Pentenoyl CoA + H_2O -> 3-Hydroxypentoyl-CoA  (cytosol)
   Genes: WP_056432742.1
   MetaNetX MNXR154044

17. 3-hydroxyacyl-CoA dehydrogenase (3-hydroxyacyl-CoA dehydrogenase (3-oxovaleryl-CoA)) (HVCD)
   3-Ocopentanoyl-CoA + H+ + NADH <-> 3-Hydroxypentoyl-CoA + NAD+  (cytosol)
   Genes: WP_056436294.1
   MetaNetX MNXR100745

18. 3-hydroxyacyl-CoA dehydratase (3-hydroxypentanoyl-CoA) (VECOAH)
   3-Hydroxypentoyl-CoA <-> H_2O + Pent-2-enoyl-CoA  (cytosol)
   Genes: WP_056431791.1 or WP_056436829.1
   MetaNetX MNXR105198

19. 4 acetamidobutyrate deacetylase (AABTN), EC 3.5.1.63
   4 Acetamidobutanoate + H_2O -> 4-Aminobutanoate + Acetate  (cytosol)
   Rhea 15897, 15898; KEGG R01987; MetaNetX MNXR95134

20. Metb1 (rev) (METB2)
   O Acetyl L homoserine + L-Cysteine <-> Acetate + L-Cystathionine + H+  (cytosol)
   MetaNetX MNXR152930

21. Succinyl-CoA:acetate CoA transferase (SUCOAACTr), EC 2.8.3.18
   Acetate + Succinyl-CoA <-> Acetyl-CoA + Succinate  (cytosol)
   Genes: WP_056436117.1
   Rhea 35711, 35712; KEGG R10343; MetaNetX MNXR188880

22. AACT
   Acetyl-CoA + 2-Oxoglutarate + H_2O + 2 H+ <-> CoA + 2 Hydroxybutane 1 2 4 tricarboxylate C7H7O7  (cytosol)
   Rhea 12929, 12930; KEGG R00271; MetaNetX MNXR188216

23. HCITI
   2 Hydroxybutane 1 2 4 tricarboxylate C7H7O7 <-> Homoisocitrate C7H7O7  (cytosol)
   Rhea 32303, 32304; KEGG R09720; MetaNetX MNXR143678

24. Acetyl CoA C acyltransferase  dodecanoyl CoA (ACACT6r_1)
   Acetyl-CoA + Dodecanoyl CoA n C120CoA <-> 3-Oxotetradecanoyl-CoA + CoA  (cytosol)
   Genes: WP_056433842.1
   MetaNetX MNXR95202

25. 3R  3 Hydroxyacyl CoANADP oxidoreductase (RHACOAR140), EC 1.1.1.36
   3-Oxotetradecanoyl-CoA + H+ + NADPH <-> (R)-3-hydroxytetradecanoyl-coa + NADP+  (cytosol)
   MetaNetX MNXR188802

26. R hydroxy acyl CoA thioesterase  C140 (RHACOAE140)
   (R)-3-hydroxytetradecanoyl-coa + H_2O -> 3 Hydroxytetradecanoic acid + CoA + H+  (cytosol)
   Genes: WP_056438147.1
   MetaNetX MNXR162547

27. R 3 Hydroxyacid Acyl CoA Synthetase  C140 (ACSPHAC140)
   3 Hydroxytetradecanoic acid + ATP + CoA -> (R)-3-hydroxytetradecanoyl-coa + AMP + Diphosphate  (cytosol)
   MetaNetX MNXR154386

28. 3 hydroxyacyl Coa dehydratase   3R  3 hydroxytetradecanoyl CoA (RECOAH6)
   (R)-3-hydroxytetradecanoyl-coa <-> H_2O + Trans-Tetradec-2-enoyl-CoA  (cytosol)
   MetaNetX MNXR162537

29. N-acetylmuramate 6-phosphate hydrolase (ACM6PH), EC 4.2.1.126
   N-acetylmuramate 6-phosphate + H_2O -> N-Acetyl-D-glucosamine 6-phosphate + D-Lactate  (cytosol)
   MetaNetX MNXR151353

30. N-Acetyl-D-glucosamine(anhydrous)N-Acetylmuramyl-tripeptide beta -1,4-N-acetylglucosaminidase (AGM3PH)
   N-Acetyl-D-glucosamine(anhydrous)N-Acetylmuramyl-tripeptide + H_2O -> N-Acetyl-D-glucosamine + 1,6-anhydrous-N-Acetylmuramyl-tripeptide  (cytosol)
   Genes: WP_056434203.1 or WP_056438170.1
   MetaNetX MNXR152895

31. Anhydrous-N-Acetylmuramyl-tripeptide amidase (AM3PA)
   1,6-anhydrous-N-Acetylmuramyl-tripeptide + H_2O -> L-alanine-D-glutamate-meso-2,6-diaminoheptanedioate + 1,6-anhydrous-N-Acetylmuramate  (cytosol)
   MetaNetX MNXR152961

32. 1,6-anhydrous-N-Acetylmuramate kinase (ANHMK)
   1,6-anhydrous-N-Acetylmuramate + ATP + H_2O -> N-acetylmuramate 6-phosphate + ADP + H+  (cytosol)
   Genes: WP_056438003.1
   MetaNetX MNXR152984

33. N-Acetyl-D-glucosamine(anhydrous)N-Acetylmuramyl-tetrapeptide L,D-carboxypeptidase (AGM4PCP)
   N-Acetyl-D-glucosamine(anhydrous)N-Acetylmuramyl-tetrapeptide + H_2O -> D-Alanine + N-Acetyl-D-glucosamine(anhydrous)N-Acetylmuramyl-tripeptide  (cytosol)
   Genes: WP_056436874.1
   MetaNetX MNXR152899

34. N-Acetyl-D-glucosamine(anhydrous)N-Acetylmuramyl-tetrapeptide beta -1,4-N-acetylglucosaminidase (AGM4PH)
   N-Acetyl-D-glucosamine(anhydrous)N-Acetylmuramyl-tetrapeptide + H_2O -> N-Acetyl-D-glucosamine + 1,6-anhydrous-N-Acetylmuramyl-tetrapeptide  (cytosol)
   Genes: WP_056434203.1 or WP_056438170.1
   MetaNetX MNXR152901

35. Anhydrous-N-Acetylmuramyl-tetrapeptide L,D-carboxypeptidase (AM4PCP)
   1,6-anhydrous-N-Acetylmuramyl-tetrapeptide + H_2O -> D-Alanine + 1,6-anhydrous-N-Acetylmuramyl-tripeptide  (cytosol)
   Genes: WP_056436874.1
   MetaNetX MNXR152965

36. N-Acetyl-D-glucosamine(anhydrous)N-Acetylmuramyl beta -1,4-N-acetylglucosaminidase (AGMH)
   N-Acetyl-D-glucosamine(anhydrous)N-Acetylmuramic acid + H_2O -> N-Acetyl-D-glucosamine + 1,6-anhydrous-N-Acetylmuramate  (cytosol)
   Genes: WP_056434203.1 or WP_056438170.1
   MetaNetX MNXR190619

37. Phosphoribosylaminoimidazole carboxylase  ATP dependent (AIRC1)
   5-amino-1-(5-phospho-D-ribosyl)imidazole + ATP + CO_2 + H_2O -> 5-amino-1-(5-phospho-D-ribosyl)imidazole-4-carboxylate + ADP + 2 H+ + Phosphate  (cytosol)
   Genes: WP_056432097.1 and WP_236696923.1
   MetaNetX MNXR136160

38. Phosphoribosylaminoimidazole carboxylase (mutase rxn) (AIRC3), EC 5.4.99.18
   5-amino-1-(5-phospho-D-ribosyl)imidazole-4-carboxylate <-> 5-phosphoribosyl-5-carboxyaminoimidazole  (cytosol)
   Rhea 13193, 13194; KEGG R07405; MetaNetX MNXR95645

39. Aldehyde dehydrogenase (propanal, NADP) (ALDD3y)
   H_2O + NADP+ + Propanal -> 2 H+ + NADPH + Propionate (n-C3:0)  (cytosol)
   Genes: WP_056436111.1
   Rhea 27918, 27919; MetaNetX MNXR95754

40. APAT_1
   ATP + Propionate (n-C3:0) <-> Propionyladenylate + Diphosphate  (cytosol)
   MetaNetX MNXR95861

41. PACPT_1
   CoA + Propionyladenylate <-> AMP + Propanoyl-CoA  (cytosol)
   MetaNetX MNXR102319

42. Acetyl-CoA C-acyltransferase (3-oxovaleryl-CoA) (VCACT)
   Acetyl-CoA + Propanoyl-CoA <-> 3-Ocopentanoyl-CoA + CoA  (cytosol)
   Genes: WP_056430294.1
   MetaNetX MNXR105195

43. Propanoyl-CoA:NADP+ 2-oxidoreductase (PCNO), EC 1.3.1.-, 1.3.1.84
   NADP+ + Propanoyl-CoA <-> H+ + NADPH + Propenoyl-CoA  (cytosol)
   Genes: WP_055975636.1
   Rhea 26454, 26455; KEGG R00919; MetaNetX MNXR188621

44. PPNDH2
   FAD + Propanoyl-CoA <-> FADH2 + Propenoyl-CoA  (cytosol)
   Genes: WP_055975974.1
   MetaNetX MNXR189818

45. Aminopeptidase (AMPEP10)
   Gly asp L + H_2O <-> L-Aspartate + Glycine  (cytosol)
   Genes: WP_056430798.1
   MetaNetX MNXR154646

46. L-aspartate oxidase (ASPO3)
   L-Aspartate + Ubiquinone-8 -> H+ + Iminoaspartate + Ubiquinol-8  (cytosol)
   Genes: WP_056438674.1
   Rhea 28683, 28684; MetaNetX MNXR96091

47. L-aspartate oxidase (ASPO4)
   L-Aspartate + Menaquinone 8 -> H+ + Iminoaspartate + Menaquinol 8  (cytosol)
   Genes: WP_056438674.1
   Rhea 29191, 29192; MetaNetX MNXR96092

48. Quinol monooxygenase (menaquinol 8) (QMO3)
   Menaquinol 8 + 2 O_2 -> 2 H+ + Menaquinone 8 + 2 Superoxide anion  (cytosol)
   Rhea 29183, 29184; MetaNetX MNXR191180

49. Aspartate racemase (ASPR), EC 5.1.1.13
   D-Aspartate <-> L-Aspartate  (cytosol)
   Genes: WP_056433990.1
   Rhea 14973, 14974; KEGG R00491; MetaNetX MNXR96097

50. ASLP
   L-Aspartate + CO_2 + Ammonium <-> N-Carbamoyl-L-aspartate + H_2O + 2 H+  (cytosol)
   Rhea 14365, 14366; KEGG R00484; MetaNetX MNXR106552

51. Aminopeptidase (AMPEP12)
   Ala-Gln + H_2O <-> L-Alanine + L-Glutamine  (cytosol)
   Genes: WP_056430798.1
   MetaNetX MNXR154647

52. Alanine transaminase (ALATA_L2)
   L-Alanine + Pyridoxal 5'-phosphate -> Pyridoxamine 5'-phosphate + Pyruvate  (cytosol)
   Genes: WP_056432479.1
   Rhea 30023, 30024; MetaNetX MNXR95699

53. Acetolactate synthase (step 2) (ACLSb)
   2-(alpha-Hydroxyethyl)thiamine diphosphate + Pyruvate -> (S)-2-Acetolactate + Thiamine diphosphate  (cytosol)
   Genes: WP_056434572.1
   Rhea 24805, 24806; KEGG R03050, R04672; MetaNetX MNXR190694

54. PDC
   2-(alpha-Hydroxyethyl)thiamine diphosphate <-> Acetaldehyde + Thiamine diphosphate  (cytosol)
   KEGG R00755; MetaNetX MNXR102421

55. Acetolactate synthase (ACLSb_1)
   2-(alpha-Hydroxyethyl)thiamine diphosphate + Pyruvate -> (S)-2-Acetolactate + H+ + Thiamine diphosphate  (cytosol)
   Genes: WP_056434572.1 and WP_201780634.1
   MetaNetX MNXR154213

56. L Arginine pyruvate transaminase (ARUH), EC 2.6.1.84
   L-Arginine + Pyruvate <-> 2-Oxoarginine + L-Alanine  (cytosol)
   Rhea 13833, 13834; KEGG R08197; MetaNetX MNXR96038

57. Aminopeptidase (AMPEP2)
   Ala-L-Thr-L + H_2O <-> L-Alanine + L-Threonine  (cytosol)
   Genes: WP_056430798.1
   MetaNetX MNXR154652

58. Aminopeptidase (AMPEP4)
   L-alanylglycine + H_2O <-> L-Alanine + Glycine  (cytosol)
   Genes: WP_056430798.1
   MetaNetX MNXR154654

59. Aminopeptidase (AMPEP6)
   Ala-Leu + H_2O <-> L-Alanine + L-Leucine  (cytosol)
   Genes: WP_056430798.1
   MetaNetX MNXR154655

60. Aminopeptidase (AMPEP7)
   Ala-His + H_2O <-> L-Alanine + L-Histidine  (cytosol)
   Genes: WP_056430798.1
   MetaNetX MNXR154656

61. Cysteine desulfurase (CYSDSF)
   L-Cysteine <-> L-Alanine + Sulfur  (cytosol)
   Genes: WP_056433996.1
   MetaNetX MNXR138195

62. E L-alanine-alpha-keto acid aminotransferase (ASPTA6), EC 2.6.1.12
   L-Alanine + Oxaloacetate <-> L-Aspartate + Pyruvate  (cytosol)
   KEGG R00400; MetaNetX MNXR96100

63. 8-amino-7-oxononanoate synthase (AOXSr2), EC 2.3.1.47
   L-Alanine + Pimeloyl-[acyl-carrier protein] <-> Acyl carrier protein + CO_2 + 8-Amino-7-oxononanoate  (cytosol)

64. Adenosylmethionine-8-amino-7-oxononanoate transaminase (AMAOTr), EC 2.6.1.62
   S-Adenosyl-L-methionine + 8-Amino-7-oxononanoate <-> 7,8-Diaminononanoate + S-Adenosyl-4-methylthio-2-oxobutanoate  (cytosol)

65. Dethiobiotin synthase (DBTS), EC 6.3.3.3
   ATP + CO_2 + 7,8-Diaminononanoate <-> ADP + Dethiobiotin + 3 H+ + Phosphate  (cytosol)

66. Transport of Dethiobiotin (DTBTt)
   Dethiobiotin [cytosol] + H+ [cytosol] -> Dethiobiotin [extracellular space]

67. 3 Hydroxyacyl ACPCoA Transacylase (3HAACOAT80)
   (R)-3-Hydroxyoctanoyl-[acyl-carrier protein] + CoA <-> Acyl carrier protein + (R)-Hydroxyoctanoyl-CoA  (cytosol)
   MetaNetX MNXR152615

68. Acyl-[acyl-carrier-protein] synthetase  (n-C16:1) (AACPS4)
   Acyl carrier protein + ATP + Hexadecenoate (n-C16:1) -> AMP + Cis-hexadec-9-enoyl-[acyl-carrier protein] (n-C16:1) + Diphosphate  (cytosol)
   Genes: WP_007403554.1
   MetaNetX MNXR95143

69. 2 acyl acyl carrier protein glycerophospho glycerol acyltransferase  n C160 (2AACLPGT161)
   2-Acyl-sn-glycero-3-phosphoglycerol (n-C16:1) + Cis-hexadec-9-enoyl-[acyl-carrier protein] (n-C16:1) -> Acyl carrier protein + Phosphatidylglycerol (dihexadec-9-enoyl, n-C16:1)  (cytosol)
   Genes: WP_056434973.1
   MetaNetX MNXR153848

70. Acyl-[acyl-carrier-protein] synthetase  (n-C8:0) (AACPS9), EC 6.2.1.
   Acyl carrier protein + ATP + Octanoate (n-C8:0) -> AMP + Octanoyl-ACP (n-C8:0ACP) + Diphosphate  (cytosol)
   Genes: WP_007403554.1
   MetaNetX MNXR95148

71. 3-Oxo-pimeloyl-[ACP] methyl ester synthase (OPMEACPS)
   H+ + Malonyl-[acyl-carrier protein] + Glutaryl-[acyl-carrier protein] methyl ester <-> Acyl carrier protein + CO_2 + 3-Oxo-pimeloyl-[acyl-carrier protein] methyl ester  (cytosol)

72. MNXR26399 (COCO2)
   Carbon monoxide + 2 Oxidized ferredoxin + H_2O <-> CO_2 + 2 Reduced ferredoxin + 2 H+  (cytosol)
   KEGG R07157; MetaNetX MNXR149765

73. GCDH
   Glutaryl-CoA mitochondria <-> Crotonoyl-CoA + CO_2 + H+  (cytosol)
   MetaNetX MNXR190384

74. 3 hydroxyacyl CoA dehydratase  3 hydroxybutanoyl CoA (ECOAH1_1), EC 4.2.1.150, 4.2.1.17, 4.2.1.55
   S 3 Hydroxybutyryl CoA <-> Crotonoyl-CoA + H_2O  (cytosol)
   Genes: WP_056432545.1
   MetaNetX MNXR147975

75. (3R)-3-Hydroxybutanoyl-CoA hydro-lyase (HBCHLR), EC 4.2.1.55
   (R)-3-Hydroxybutyryl-CoA <-> Crotonoyl-CoA + H_2O  (cytosol)
   Rhea 17849, 17850; KEGG R03027; MetaNetX MNXR147976

76. Aminopeptidase (AMPEP16)
   H_2O + Lysine-glutamine-glycine tripeptide -> L-Glutamate + Glycine + L-Lysine  (cytosol)
   Genes: WP_056430798.1
   MetaNetX MNXR154649

77. Gamma glutamyl putrescine synthase (GGPTRCS), EC 6.3.1.11
   ATP + L-Glutamate + Putrescine -> ADP + Gamma-glutamyl-putrescine + H+ + Phosphate  (cytosol)
   Rhea 13633, 13634; KEGG R07414; MetaNetX MNXR145008

78. Gamma glutamyl putrescine oxidase (GGPTRCO)
   Gamma-glutamyl-putrescine + H_2O + O_2 -> Gamma-glutamyl-gamma-butyraldehyde + Hydrogen peroxide + Ammonium  (cytosol)
   Genes: WP_082454620.1
   Rhea 28414, 28415; KEGG R07415; MetaNetX MNXR145006

79. Glutamyl-tRNA synthetase (GLUTRS_3)
   ATP + L-Glutamate + TRNA (Glu) -> AMP + L-Glutamyl-tRNA(Glu) + Diphosphate  (cytosol)
   Genes: WP_056439041.1
   MetaNetX MNXR145080

80. Glycine transaminase (GLYTA), EC 2.6.1.4, 2.6.1.44
   L-Glutamate + Glyoxylate -> 2-Oxoglutarate + Glycine  (cytosol)
   Rhea 14089, 14090; KEGG R00372; MetaNetX MNXR100364

81. ASPA2
   3-Sulfino-L-alanine + 2-Oxoglutarate + H+ -> 3-Sulfinopyruvate + L-Glutamate  (cytosol)
   Genes: WP_056436172.1
   KEGG R02619; MetaNetX MNXR147724

82. Ornithine transacetylase (ORNTAC_1), EC 2.3.1.35
   N2-Acetyl-L-ornithine + L-Glutamate <-> N-Acetyl-L-glutamate + L Ornithine  (cytosol)
   Rhea 15349, 15350; KEGG R02282; MetaNetX MNXR102221

83. Phosphoserine aminotransferase (PSTA)
   3-Phosphohydroxypyruvate + L-Glutamate <-> 2-Oxoglutarate + O-Phospho-L-serine  (cytosol)
   MetaNetX MNXR162393

84. D Lysine2 oxoglutarate aminotransferase (DLYSOXGAT)
   2-Oxoglutarate + D-Lysine <-> 6-Amino-2-oxohexanoate + D-Glutamate  (cytosol)
   MetaNetX MNXR190926

85. O-phospho-L-serine phosphohydrolase (PSP_1)
   H_2O + O-Phospho-L-serine -> Phosphate + L-Serine  (cytosol)
   MetaNetX MNXR162386

86. L-serine dehydrogenase (LSERDHr), EC 1.1.1.276
   NADP+ + L-Serine <-> 2-Aminomalonate semialdehyde + H+ + NADPH  (cytosol)
   Genes: WP_056435136.1 or WP_056438763.1
   Rhea 21596, 21597; KEGG R06126; MetaNetX MNXR101242

87. D-serine dehydrogenase (DSERDHr)
   NADP+ + D-Serine <-> 2-Aminomalonate semialdehyde + H+ + NADPH  (cytosol)
   Genes: WP_056435136.1
   Rhea 30107, 30108; MetaNetX MNXR97797

88. MCBTS3
   ATP + (R)-3-Hydroxybutanoate + 2 L-Lysine + 2 NADP+ + 3.5 O_2 + Octanoyl-CoA (n-C8:0CoA) + Salicylate + L-Serine -> ADP + Carboxymycobactin T (R=8 carbon, final carbon is carboxyl group) + CO_2 + CoA + 5 H_2O + 2 H+ + 2 NADPH + Phosphate  (cytosol)
   Genes: WP_056439162.1
   MetaNetX MNXR145542

89. HCO3 equilibration reaction (HCO3E), EC 4.2.1.1
   CO_2 + H_2O <-> H+ + Bicarbonate  (cytosol)
   Genes: WP_055977328.1
   Rhea 10748, 10749; KEGG R00132, R10092; MetaNetX MNXR100482

90. Phosphoribosylaminoimidazole carboxylase (AIRC2), EC 6.3.4.18
   5-amino-1-(5-phospho-D-ribosyl)imidazole + ATP + Bicarbonate -> 5-phosphoribosyl-5-carboxyaminoimidazole + ADP + H+ + Phosphate  (cytosol)
   Rhea 19317, 19318; KEGG R07404; MetaNetX MNXR111053

91. Carboxylic acid dissociation (H2CO3D2)
   H+ + Bicarbonate <-> Carbonic acid  (cytosol)
   Rhea 54528, 54529

92. MNXR84838 (KGD2)
   CO_2 + 2 Reduced ferredoxin + H+ + Succinyl-CoA -> 2-Oxoglutarate + CoA + 2 Oxidized ferredoxin  (cytosol)
   Genes: WP_082454317.1
   KEGG R01197; MetaNetX MNXR189106

93. Hydrogen-sulfide:ferredoxin oxidoreductase (SIRA2)
   6 Oxidized ferredoxin + 3 H_2O + Hydrogen sulfide -> 6 Reduced ferredoxin + 8 H+ + Sulfite  (cytosol)

94. HMEDS
   2-C-methyl-D-erythritol 2,4-cyclodiphosphate + 2 Reduced ferredoxin -> 2 Oxidized ferredoxin + H_2O + Hmbpp c  (cytosol)
   Genes: WP_171007237.1
   MetaNetX MNXR158239

95. Aminopeptidase (AMPEP17)
   Glycine-glycine-glutamine tripeptide + H_2O -> L-Glutamine + 2 Glycine  (cytosol)
   Genes: WP_056430798.1
   MetaNetX MNXR154650

96. Aminopeptidase (AMPEP3)
   Gly-Gln + H_2O <-> L-Glutamine + Glycine  (cytosol)
   Genes: WP_056430798.1
   MetaNetX MNXR154653

97. Imidazole glycerol 3 phosphate synthase (IG3PS_1), EC 2.4.2.-, 4.1.3.-
   L-Glutamine + 5-[(5-phospho-1-deoxyribulos-1-ylamino)methylideneamino]-1-(5-phosphoribosyl)imidazole-4-carboxamide -> 5-Amino-1-(5-Phospho-D-ribosyl)imidazole-4-carboxamide + D-erythro-1-(Imidazol-4-yl)glycerol 3-phosphate + L-Glutamate + H+  (cytosol)
   Genes: WP_056430676.1
   Rhea 24793, 24794; KEGG R04558; MetaNetX MNXR188249

98. Aminopeptidase (AMPEP9)
   Gly-Met + H_2O <-> Glycine + L-Methionine  (cytosol)
   Genes: WP_056430798.1
   MetaNetX MNXR154657

99. Gly-Cys aminopeptidase (GLYCYSAP)
   Gly-Cys + H_2O <-> L-Cysteine + Glycine + H+  (cytosol)
   Genes: WP_056430798.1
   MetaNetX MNXR157861

100. Cysteine lyase (nadph) (CYSLY3)
   L-Cysteine + H+ + NADPH -> L-Alanine + Hydrogen sulfide + NADP+  (cytosol)
   Genes: WP_056435217.1
   MetaNetX MNXR97005

101. Cysteine synthase (CYSS_2), EC 2.5.1.47, 2.5.1.65
   O-Acetyl-L-serine + Hydrogen sulfide -> Acetate + L-Cysteine + H+  (cytosol)
   Genes: WP_055970924.1
   Rhea 14829, 14830; KEGG R00897; MetaNetX MNXR97007

102. AADb
   Acetate + ATP <-> Acetyl-adenylate + Diphosphate  (cytosol)
   MetaNetX MNXR154173

103. AADa
   Acetyl-adenylate + CoA <-> Acetyl-CoA + AMP  (cytosol)
   MetaNetX MNXR154172

104. Acetyl-CoA acyltransferase (hexadecanoyl-CoA), (r) (ACACT8r)
   3-Oxooctadecanoyl-CoA + CoA <-> Acetyl-CoA + Palmitoyl-CoA (n-C16:0CoA)  (cytosol)
   Genes: WP_056430294.1 or WP_056433842.1
   Rhea 35279, 35280; MetaNetX MNXR190507

105. Glycine betaine CoA C acetyltransferase (GLYBACT1r)
   CoA + 3 dehydrocarnitine coenzyme A <-> Acetyl-CoA + Glycine betaine coenzyme A  (cytosol)
   Genes: WP_056436840.1
   MetaNetX MNXR157846

106. B-ketoacyl synthetase (n-C18:1) (KAS17)
   Acetyl-CoA + 22 H+ + 8 Malonyl CoA + 15 NADPH -> 8 CO_2 + 9 CoA + 7 H_2O + 15 NADP+ + Octadecenoate (n-C18:1)  (cytosol)
   Genes: WP_056438398.1 or (WP_056431409.1 and WP_056432678.1 and WP_056438398.1)
   MetaNetX MNXR100915

107. 3-Oxo-glutaryl-[ACP] methyl ester synthase (OGMEACPS)
   H+ + Malonyl-[acyl-carrier protein] + Malonyl-CoA methyl ester <-> CO_2 + CoA + 3-Oxo-glutaryl-[acyl-carrier protein] methyl ester  (cytosol)

108. 3-Oxo-glutaryl-[ACP] methyl ester reductase (OGMEACPR)
   H+ + NADPH + 3-Oxo-glutaryl-[acyl-carrier protein] methyl ester <-> NADP+ + 3-Hydroxyglutaryl-[acyl-carrier protein] methyl ester  (cytosol)

109. 3-Oxo-glutaryl-[ACP] methyl ester dehydratase (OGMEACPD), EC 4.2.1.59
   3-Hydroxyglutaryl-[acyl-carrier protein] methyl ester <-> H_2O + Enoylglutaryl-[acyl-carrier protein] methyl ester  (cytosol)

110. Enoylglutaryl-[ACP] methyl ester reductase (EGMEACPR), EC 1.3.1.10
   H+ + NADPH + Enoylglutaryl-[acyl-carrier protein] methyl ester <-> NADP+ + Glutaryl-[acyl-carrier protein] methyl ester  (cytosol)

111. Aminopeptidase (AMPEP18)
   H_2O + Serine-glutamine-glycine tripeptide -> L-Glutamate + Glycine + L-Serine  (cytosol)
   Genes: WP_056430798.1
   MetaNetX MNXR154651

112. Gly-Leu aminopeptidase (GLYLEUAP)
   Gly-Leu + H_2O <-> Glycine + H+ + L-Leucine  (cytosol)
   Genes: WP_056430798.1
   MetaNetX MNXR157872

113. Gly-Phe aminopeptidase (GLYPHEAP)
   Gly-Phe + H_2O <-> Glycine + H+ + L-Phenylalanine  (cytosol)
   Genes: WP_056430798.1
   MetaNetX MNXR157881

114. Gly-Try aminopeptidase (GLYTYRAP)
   Gly-Tyr + H_2O <-> Glycine + H+ + L-Tyrosine  (cytosol)
   Genes: WP_056430798.1
   MetaNetX MNXR157886

115. L amino acid ligase  L glycine L glycine (LAAL1)
   ATP + 2 Glycine -> ADP + Glycylglycine + H+ + Phosphate  (cytosol)
   MetaNetX MNXR100956

116. Serine-glyoxilate aminotransferase (SPT_syn), EC 2.6.1.45
   Glyoxylate + L-Serine <-> Glycine + Hydroxypyruvate  (cytosol)
   Rhea 19125, 19126; KEGG R00588; MetaNetX MNXR104361

117. Hydroxypyruvate reductase (NADH) (HPYRRx), EC 1.1.1.26, 1.1.1.29, 1.1.1.81
   H+ + Hydroxypyruvate + NADH -> (R)-Glycerate + NAD+  (cytosol)
   Genes: WP_056429994.1 or WP_056430855.1 or WP_056431302.1 or WP_156361229.1
   Rhea 17905, 17906; KEGG R01388; MetaNetX MNXR100325

118. Phenylalanine racemase (PHER)
   L-Phenylalanine <-> 2 H+ + D-phenylalanine  (cytosol)
   MetaNetX MNXR160665

119. D Amino acid dehydrogenase  phe D (PHET)
   FAD + H_2O + 2 H+ + D-phenylalanine -> FADH2 + Ammonium + Phenylpyruvate  (cytosol)
   Genes: WP_056434430.1
   MetaNetX MNXR160668

120. Aromatic amino acid aminotransferase phenylalanine (araphe3)
   L-Phenylalanine + Indolepyruvate C11H8NO3 <-> Phenylpyruvate + L-Tryptophan  (cytosol)
   Rhea 13741, 13742; KEGG R01376; MetaNetX MNXR151407

121. L Phenylalanine tetrahydrobiopterinoxygen oxidoreductase  Tetrahydromonapterin (PHETHPTOX3)
   O_2 + L-Phenylalanine + Tetrahydromonapterin -> Dihydromonapterin + H_2O + L-Tyrosine  (cytosol)
   Genes: WP_056436981.1
   MetaNetX MNXR160669

122. Dihydromonapterin reductase (DHMPTR)
   Dihydromonapterin + H+ + NADPH -> NADP+ + Tetrahydromonapterin  (cytosol)
   MetaNetX MNXR97405

123. Aminopeptidase  Ala His (AMPTASEAH)
   L alaninylhistidine + H_2O -> L-Alanine + L-Histidine  (cytosol)
   Genes: WP_056432533.1 or WP_056434870.1
   MetaNetX MNXR154660

124. Aminopeptidase  Ala Leu (AMPTASEAL)
   L alaninylleucine + H_2O -> L-Alanine + L-Leucine  (cytosol)
   Genes: WP_056432533.1 or WP_056434870.1
   MetaNetX MNXR154661

125. Aminopeptidase  Ala Thr (AMPTASEAT)
   L alaninylthreonine + H_2O -> L-Alanine + L-Threonine  (cytosol)
   Genes: WP_056432533.1 or WP_056434870.1
   MetaNetX MNXR154662

126. Threonine aldolase (THRA), EC 4.1.2.48, 4.1.2.5
   L-Threonine -> Acetaldehyde + Glycine  (cytosol)
   Genes: WP_056432377.1 or WP_056432438.1 or WP_056432479.1
   Rhea 19625, 19626; KEGG R00751; MetaNetX MNXR104833

127. Aminopeptidase  Ala Trp (AMPTASEATRP)
   L alaninyltryptophan + H_2O -> L-Alanine + L-Tryptophan  (cytosol)
   Genes: WP_056432533.1 or WP_056434870.1
   MetaNetX MNXR154663

128. Aminopeptidase  Gly Gln (AMPTASEGGLN)
   L glycinylglutamine + H_2O -> L-Glutamine + Glycine  (cytosol)
   Genes: WP_056432533.1 or WP_056434870.1
   MetaNetX MNXR154664

129. Aminopeptidase  Gly Glu (AMPTASEGGLU)
   L glycinylglutamate + H_2O -> L-Glutamate + Glycine  (cytosol)
   Genes: WP_056432533.1 or WP_056434870.1
   MetaNetX MNXR154665

130. Aminopeptidase  Gly Met (AMPTASEGM)
   L Glycinylmethionine + H_2O -> Glycine + L-Methionine  (cytosol)
   Genes: WP_056432533.1 or WP_056434870.1
   MetaNetX MNXR154666

131. Methionine oxidation (spontaneous) (METOX1s)
   Hydrogen peroxide + L-Methionine -> H_2O + L-Methionine Sulfoxide  (cytosol)
   MetaNetX MNXR189721

132. Aminopeptidase  Gly Ser (AMPTASEGS)
   L glycinylserine + H_2O -> Glycine + L-Serine  (cytosol)
   Genes: WP_056432533.1 or WP_056434870.1
   MetaNetX MNXR154667

133. (L-seryl)adenylate synthase (SERASr)
   ATP + H+ + L-Serine <-> Diphosphate + L-seryl-AMP  (cytosol)
   Genes: WP_056439162.1
   Rhea 28570, 28571; MetaNetX MNXR146407

134. Enterochelin synthase (ENTCS)
   3 (2,3-Dihydroxybenzoyl)adenylate + 3 L-seryl-AMP -> 6 AMP + Enterochelin + 10 H+  (cytosol)
   Rhea 28566, 28567; MetaNetX MNXR153452

135. L-serine deaminase (SERD_L), EC 4.3.1.15, 4.3.1.17, 4.3.1.19
   L-Serine -> Ammonium + Pyruvate  (cytosol)
   Genes: WP_056434025.1 or WP_056434274.1 or WP_082442389.1
   Rhea 19169, 19170; KEGG R00220; MetaNetX MNXR146410

136. Serine O-acetyltransferase (SERAT), EC 2.3.1.30
   Acetyl-CoA + L-Serine <-> O-Acetyl-L-serine + CoA  (cytosol)
   Genes: WP_055970926.1
   Rhea 24560, 24561; KEGG R00586; MetaNetX MNXR188826

137. O3-Acetyl-L-serine acetate-lyase (adding hydrogen sulfide) (ACSERHS)
   O-Acetyl-L-serine + Reduced thioredoxin + Thiosulfate -> Acetate + L-Cysteine + H+ + Sulfite + Oxidized thioredoxin  (cytosol)
   Genes: WP_056432893.1
   MetaNetX MNXR152927

138. Acetyl-CoA:oxalate CoA-transferase (ACOXT)
   Acetyl-CoA + Oxalate <-> Acetate + Oxalyl-CoA  (cytosol)
   Genes: WP_235477627.1
   Rhea 37883, 37884; KEGG R10614; MetaNetX MNXR189251

139. Formyl-CoA Transferase (FORCT), EC 2.8.3.16
   Oxalate + Formyl-CoA(4-) <-> Formate + Oxalyl-CoA  (cytosol)
   Rhea 16545, 16546; KEGG R07290; MetaNetX MNXR99616

140. FORMCOAL
   ATP + CoA + Formate <-> AMP + Diphosphate + Formyl-CoA(4-)  (cytosol)
   MetaNetX MNXR99618

141. Cysteine synthase  Thiosulfate (AHSERL4), EC 2.5.1.47, 2.5.1.49, 4.2.99.8
   O-Acetyl-L-serine + Reduced thioredoxin + Thiosulfate -> Acetate + L-Cysteine + H+ + Sulfite + Oxidized thioredoxin  (cytosol)
   Genes: WP_056432893.1
   MetaNetX MNXR152927

142. Aminopeptidase  His Gly (AMPTASEHG)
   H_2O + L histidinylglycine -> Glycine + L-Histidine  (cytosol)
   Genes: WP_056432533.1 or WP_056434870.1
   MetaNetX MNXR154668

143. Aminopeptidase  His His (AMPTASEHH)
   H_2O + L histidinylhistidine -> 2 L-Histidine  (cytosol)
   Genes: WP_056432533.1 or WP_056434870.1
   MetaNetX MNXR154669

144. Aminopeptidase (pro-gly) (AMPTASEPG)
   H_2O + L-Prolinylglycine -> Glycine + L-Proline  (cytosol)
   Genes: WP_056432533.1 or WP_056434870.1 or WP_056438011.1
   Rhea 28799, 28800; MetaNetX MNXR152982

145. Acylphosphatase (C12:0) (APH120)
   Dodecanoly-phosphate (n-C12:0) + H_2O -> Dodecanoate (n-C12:0) + 2 H+ + Phosphate  (cytosol)
   Genes: WP_056438912.1
   MetaNetX MNXR95876

146. Acylphosphatase (C14:1) (APH141)
   H_2O + Tetradecanoyl-phosphate (n-C14:1) -> 2 H+ + Phosphate + Tetradecenoate (n-C14:1)  (cytosol)
   Genes: WP_056438912.1
   MetaNetX MNXR95878

147. Acylphosphatase (C16:1) (APH161)
   H_2O + Hexadecanoyl-phosphate (n-C16:1) -> 2 H+ + Hexadecenoate (n-C16:1) + Phosphate  (cytosol)
   Genes: WP_056438912.1
   MetaNetX MNXR95880

148. FAO11
   ATP + 8 CoA + 6 FAD + 7 H_2O + Hexadecenoate (n-C16:1) + 7 NAD+ -> 8 Acetyl-CoA + AMP + 6 FADH2 + 7 H+ + 7 NADH + Diphosphate  (cytosol)
   Genes: WP_056432745.1
   MetaNetX MNXR99247

149. B-ketoacyl synthetase (n-C16:1) (KAS7)
   Acetyl-CoA + 19 H+ + 7 Malonyl CoA + 13 NADPH -> 7 CO_2 + 8 CoA + 6 H_2O + Hexadecenoate (n-C16:1) + 13 NADP+  (cytosol)
   Genes: WP_056438398.1 or (WP_056431409.1 and WP_056432678.1 and WP_056438398.1)
   MetaNetX MNXR100923

150. L aspartate semialdehyde dehydrogenase  NADP (ASPSALy)
   L-Aspartate 4-semialdehyde + H_2O + NADP+ -> L-Aspartate + 2 H+ + NADPH  (cytosol)
   Genes: WP_056437681.1
   MetaNetX MNXR154809

151. 3,5-cyclic-nucleotide phosphodiesterase (CDGUNPD)
   Cyclic diguanosine monophosphate + H_2O -> 5-Phosphoguanylyl(3->5)guanosine + H+  (cytosol)
   Genes: WP_042484892.1 or WP_056434929.1 or WP_056435576.1 or WP_056437310.1 or WP_056438153.1 or WP_056439250.1 or WP_156361046.1 or WP_156361105.1 or WP_172839693.1 or WP_236697090.1
   MetaNetX MNXR96524

152. Linear diguanylate phosphodiesterase (LDGUNPD)
   5-Phosphoguanylyl(3->5)guanosine + H_2O -> 2 GMP + H+  (cytosol)
   Genes: WP_172839693.1
   MetaNetX MNXR101036

153. Cinnamoyl CoA Hydrolase (CINNMCOAH)
   Cinnamoyl CoA + H_2O -> Trans-Cinnamate + CoA + H+  (cytosol)
   MetaNetX MNXR155290

154. CO2FO
   Carbon monoxide + Oxidized ferredoxin + H_2O -> CO_2 + Reduced ferredoxin + 2 H+  (cytosol)
   Genes: WP_056434743.1
   MetaNetX MNXR155316

155. D Amino acid dehydrogenase  arg D (DAAD2)
   D-Arginine + FAD + H_2O -> 2-Oxoarginine + FADH2 + Ammonium  (cytosol)
   Genes: WP_056434430.1
   MetaNetX MNXR155463

156. D Amino acid dehydrogenase  D met (DAAD4)
   FAD + H_2O + D-Methionine -> 2-keto-4-methylthiobutyrate + FADH2 + Ammonium  (cytosol)
   Genes: WP_056434430.1
   MetaNetX MNXR155465

157. D Amino acid dehydrogenase  orn D (DAAD5)
   FAD + H_2O + D-Ornithine -> 5-Amino-2-oxopentanoate + FADH2 + Ammonium  (cytosol)
   Genes: WP_056434430.1
   MetaNetX MNXR155466

158. Diaminohydroxyphosphoribosylaminopyrimidine deaminase (DHPPDA_2)
   2 5 Diamino 6 hydroxy 4 5 phosphoribosylamino pyrimidine + H_2O -> 5-Amino-6-(5'-phosphoribosylamino)uracil + Ammonia  (cytosol)
   Rhea 21868, 21869; KEGG R03459; MetaNetX MNXR189560

159. D Amino acid dehydrogenase (DLYSAD)
   FAD + H_2O + D-Lysine -> 6-Amino-2-oxohexanoate + FADH2 + Ammonium  (cytosol)
   Genes: WP_056434430.1
   MetaNetX MNXR155839

160. Deamino-NAD+ nucleotidohydrolase (DNADDP), EC 3.6.1.22, 3.6.1.9
   Deamino-NAD+ + H_2O -> AMP + 2 H+ + Nicotinate D-ribonucleotide  (cytosol)
   Genes: WP_056431658.1
   KEGG R03004; MetaNetX MNXR190936

161. 3 hydroxyacyl CoA dehydratase  3 hydroxyheptanoyl CoA (ECOAH14)
   H_2O + Hep 2 enoyl CoA <-> 3 Hydroxyheptanoyl CoA  (cytosol)
   Genes: WP_056436829.1
   MetaNetX MNXR156088

162. 3 hydroxyacyl CoA dehydrogenase   3 oxoheptaryl CoA (HACD10i)
   3 Hydroxyheptanoyl CoA + NAD+ -> 3 oxoheptanoyl CoA + H+ + NADH  (cytosol)
   Genes: WP_055972613.1 or WP_055974088.1
   MetaNetX MNXR158003

163. Acetyl CoA C acyltransferase  3 oxoheptaryl CoA (KAT10)
   3 oxoheptanoyl CoA + CoA -> Acetyl-CoA + Pentanoyl-CoA  (cytosol)
   Genes: WP_056430294.1
   MetaNetX MNXR159019